Recon3D_copy (cdanielmachado/fluxbound): Vitamin B6 metabolism
Organism: Homo sapiens
3 reactions and 2 genes.
The model file names no subsystems; reactions are grouped by the subsystem or pathway that their identifiers have in BiGG, VMH, KEGG or MetaCyc, so a group may be only a fragment of its pathway.

reaction | equation | compartment | EC | gene rule | PMID
PYDXNO: Pyridoxine oxidase | O2 + Pyridoxine → Hydrogen peroxide + Pyridoxal | cytosol | 1.1.3.12, 1.4.3.5 | PNPO | -
PYDXDH: Pyridoxal dehydrogenase | H2O + O2 + Pyridoxal → 4-Pyridoxate + Hydrogen peroxide | cytosol | 1.2.3.8 | AOX1 | -
PYDXO_1: Pyridoxamine:oxygen oxidoreductase (deaminating) | H2O + O2 + Pyridoxamine → Hydrogen peroxide + Ammonium + Pyridoxal | cytosol | 1.4.3.5 | PNPO | -